model_Lplantarum (BioSystemsUM/merlinv4_paper): Glucosinolate biosynthesis
Organism: Lactiplantibacillus plantarum WCFS1
3 reactions and 1 gene.

reaction | equation | compartment | EC | gene rule | PMID
L-Valine + 2-Oxoglutarate <=> 3-Methyl-2-oxobutanoic acid + L-Glutamate | 2-Oxoglutarate + L-Valine <-> L-Glutamate + 3-Methyl-2-oxobutanoic acid | inside | 2.6.1.6, 2.6.1.42 | lp_2390 | -
L-Leucine + 2-Oxoglutarate <=> 4-Methyl-2-oxopentanoate + L-Glutamate | L-Leucine + 2-Oxoglutarate <-> L-Glutamate + 4-Methyl-2-oxopentanoate | inside | 2.6.1.6, 2.6.1.42, 2.6.1.67 | lp_2390 | -
L-Isoleucine + 2-Oxoglutarate <=> (S)-3-Methyl-2-oxopentanoic acid + L-Glutamate | L-Isoleucine + 2-Oxoglutarate <-> L-Glutamate + (S)-3-Methyl-2-oxopentanoic acid | inside | 2.6.1.42 | lp_2390 | -